# Galactose metabolism - Candidatus Pantoea carbekii
KEGG pathway hhs00052
Organism: Candidatus Pantoea carbekii (Prokaryotes > Bacteria > Enterobacteria > Pantoea)
Projected from a reference pathway through KEGG orthologs, so not all of it need apply to this organism.
Class: Metabolism > Carbohydrate metabolism

## Reactions
  D-Tagatose 6-phosphate <=> D-Tagatose 1,6-bisphosphate. D-Tagatose 6-phosphate + ATP <=> D-Tagatose 1,6-bisphosphate + ADP (R03236, EC 2.7.1.11). Catalysed by 6-phosphofructokinase 1: pfkA (HHS_01020).
  D-Tagatose 6-phosphate <=> D-Tagatose 1,6-bisphosphate. CTP + D-Tagatose 6-phosphate <=> CDP + D-Tagatose 1,6-bisphosphate (R03237, EC 2.7.1.11). Catalysed by 6-phosphofructokinase 1: pfkA.
  D-Tagatose 6-phosphate <=> D-Tagatose 1,6-bisphosphate. UTP + D-Tagatose 6-phosphate <=> UDP + D-Tagatose 1,6-bisphosphate (R03238, EC 2.7.1.11). Catalysed by 6-phosphofructokinase 1: pfkA.
  D-Tagatose 6-phosphate <=> D-Tagatose 1,6-bisphosphate. ITP + D-Tagatose 6-phosphate <=> IDP + D-Tagatose 1,6-bisphosphate (R03239, EC 2.7.1.11). Catalysed by 6-phosphofructokinase 1: pfkA.
  alpha-D-Glucose <=> alpha-D-Glucose 6-phosphate. ATP + alpha-D-Glucose <=> ADP + alpha-D-Glucose 6-phosphate (R01786, EC 2.7.1.2). Catalysed by glucokinase: glk (HHS_05290).
  D-Glucose 1-phosphate <=> UDP-glucose. UTP + D-Glucose 1-phosphate <=> Diphosphate + UDP-glucose (R00289, EC 2.7.7.9). Catalysed by UTP--glucose-1-phosphate uridylyltransferase: galU (HHS_06130).
  D-Glucose 1-phosphate <=> alpha-D-Glucose 6-phosphate (R00959, EC 5.4.2.2). Catalysed by phosphoglucomutase: pgm (HHS_07590).
